AGORA2 Enterococcus faecium E1321: Ubiquinone and other terpenoid-quinone biosynthesis
Organism: Enterococcus faecium E1321
19 reactions and 2 genes.

- chorismate ⇌ Isochorismate in the cytosol. isochorismate synthase (EC 5.4.99.6), no gene assigned. MetaNetX MNXR3070.
- 2-Oxoglutarate + H+ + Isochorismate ⇌ 2-Succinyl-6-hydroxy-2,4-cyclohexadiene-1-carboxylate + CO2 + Pyruvate in the cytosol. 2 succinyl 6 hydroxy 2 4 cyclohexadiene 1 carboxylate synthase (EC 4.2.99.20, 2.2.1.9), no gene assigned. MetaNetX MNXR27537.
- 2-Succinyl-6-hydroxy-2,4-cyclohexadiene-1-carboxylate → H2O + o-Succinylbenzoate in the cytosol. O-succinylbenzoate-CoA synthase (EC 4.2.1.-), no gene assigned. MetaNetX MNXR4945.
- ATP + CoA + o-Succinylbenzoate → AMP + Diphosphate + O-Succinylbenzoyl-CoA in the cytosol. o-succinylbenzoate-CoA ligase (EC 6.2.1.26), no gene assigned. MetaNetX MNXR4944.
- H+ + O-Succinylbenzoyl-CoA → 1,4-Dihydroxy-2-naphthoyl-CoA + H2O in the cytosol. 1,4-dihydroxy-2-naphthoyl-CoA synthase, no gene assigned.
- 1,4-Dihydroxy-2-naphthoyl-CoA + H2O → CoA + 1,4-Dihydroxy-2-naphthoate + H+ in the cytosol. 1,4-dihydroxy-2-naphthoyl-CoA hydrolase, no gene assigned.
- 1,4-Dihydroxy-2-naphthoate + all-trans-Octaprenyl diphosphate → 2-Demethylmenaquinone 8 + CO2 + H+ + Diphosphate in the cytosol. 1,4-dihydroxy-2-naphthoate octaprenyltransferase, encoded by 1138930.3.1799.peg.
- 2-Demethylmenaquinone 8 + S-Adenosyl-L-methionine ⇌ S-Adenosyl-L-homocysteine + H+ + Menaquinone 8 in the cytosol. S-adenosylmethione:2-demthylmenaquinone methyltransferase (menaquinone 8), no gene assigned. MetaNetX MNXR68360.
- S-Adenosyl-L-homocysteine + Menaquinol 7 + NADP+ → 2-Demethylmenaquinone 7 + S-Adenosyl-L-methionine + NADPH in the cytosol. S-adenosylmethione,2-demthylmenaquinone methyltransferase (menaquinone 7), no gene assigned. MetaNetX MNXR93929.
- 2-Demethylmenaquinone 7 + CO2 + NADH + Diphosphate → 1,4-Dihydroxy-2-naphthoate + all-trans-Heptaprenyl diphosphate + NAD+ in the cytosol. 1,4-dihydroxy-2-naphthoate polyprenyltransferase (EC 2.5.1.74), no gene assigned. MetaNetX MNXR79883.
- 1,4-Dihydroxy-2-naphthoate + H+ + all-trans-Octaprenyl diphosphate → 2-Demethylmenaquinol 8 + CO2 + Diphosphate in the cytosol. 1,4-dihydroxy-2-naphthoate octaprenyltransferase (EC 2.5.1.74), no gene assigned. MetaNetX MNXR55224.
- 2-Demethylmenaquinol 8 + S-Adenosyl-L-methionine → S-Adenosyl-L-homocysteine + H+ + Menaquinol 8 in the cytosol. S-adenosylmethione:2-demthylmenaquinole methyltransferase (menaquinone 8) (EC 2.1.1.163), no gene assigned. MetaNetX MNXR710.
- 2-Octaprenyl-3-methyl-5-hydroxy-6-methoxy-1,4-benzoquinol + S-Adenosyl-L-methionine → S-Adenosyl-L-homocysteine + H+ + Ubiquinol-8 in the cytosol. 3-Dimethylubiquinonol 3-methyltransferase (EC 2.1.1.64), no gene assigned. MetaNetX MNXR1632.
- 2-Octaprenyl-6-methoxy-1,4-benzoquinol + S-Adenosyl-L-methionine → 2-Octaprenyl-3-methyl-6-methoxy- 1,4-benzoquinol + S-Adenosyl-L-homocysteine + H+ in the cytosol. 2-Octaprenyl-6-methoxy-benzoquinol methylase (EC 2.1.1.201), no gene assigned. MetaNetX MNXR69584.
- 2-Octaprenyl-3-methyl-6-methoxy- 1,4-benzoquinol + 2 ATP + 3 H2O + NAD+ → 2-Octaprenyl-3-methyl-5-hydroxy-6-methoxy-1,4-benzoquinol + 2 ADP + 3 H+ + NADH + 2 phosphate in the cytosol. 2-Octaprenyl-3-methyl-6-methoxy-1,4-benzoquinol hydroxylase (anaerobic) (EC 1.14.13.-), no gene assigned. MetaNetX MNXR69587.
- O-Succinylbenzoyl-CoA → CoA + 1,4-Dihydroxy-2-naphthoate in the cytosol. naphthoate synthase (EC 4.1.3.36), no gene assigned. MetaNetX MNXR3857.
- 2-Octaprenyl-6-methoxyphenol + 2 ATP + 3 H2O + NAD+ → 2-Octaprenyl-6-methoxy-1,4-benzoquinol + 2 ADP + 3 H+ + NADH + 2 phosphate in the cytosol. 2-octaprenyl-6-methoxyphenol hydroxylase (anaerobic) (EC 1.14.13.-), no gene assigned.
- 3-Octaprenyl-4-hydroxybenzoate + H+ → 2-Octaprenylphenol + CO2 in the cytosol. Octaprenyl-hydroxybenzoate decarboxylase (EC 4.1.1.-), encoded by 1138930.3.2346_6.peg. MetaNetX MNXR3978.
- 2-Octaprenylphenol + 2 ATP + 3 H2O + NAD+ → 2-Octaprenyl-6-hydroxyphenol + 2 ADP + 3 H+ + NADH + 2 phosphate in the cytosol. 2-Octaprenylphenol hydroxylase (anaerobic), no gene assigned. MetaNetX MNXR3981.

Genes: 1138930.3.1799.peg, 1138930.3.2346_6.peg